762209.0 (lanl/friendlyNets): D-Glutamine and D-glutamate metabolism
Organism: Bifidobacterium callitrichos
3 reactions and 3 genes.
The model file names no subsystems; reactions are grouped by the subsystem or pathway that their identifiers have in BiGG, VMH, KEGG or MetaCyc, so a group may be only a fragment of its pathway.

1. UDP-N-acetylmuramate:L-alanine ligase (ADP-forming), EC 6.3.2.8
   UDP-MurNAc + ATP + L-Alanine → UDP-N-acetylmuramoyl-L-alanine + ADP + Phosphate + H+  (cytosol)
   Genes: murC

2. UDP-N-acetylmuramoyl-L-alanine:D-glutamate ligase(ADP-forming), EC 6.3.2.9
   D-Glutamate + ATP + UDP-N-acetylmuramoyl-L-alanine → ADP + Phosphate + H+ + UDP-N-acetylmuramoyl-L-alanyl-D-glutamate  (cytosol)
   Genes: murD

3. glutamate racemase, EC 5.1.1.3
   L-Glutamate ⇌ D-Glutamate  (cytosol)
   Genes: murI

Genes: murC, murD, murI